Cardiolipin Biosynthesis CL(8:0/12:0/12:0/i-17:0) (SMP0227011)

Organism: Homo sapiens
Category: Metabolite Pathway / Metabolic

Description
Cardiolipin (CL) is an important component of the inner mitochondrial membrane where it constitutes about 20% of the total lipid composition. It is essential for the optimal function of numerous enzymes that are involved in mitochondrial energy metabolism (Wikipedia). Cardiolipin biosynthesis occurs mainly in the mitochondria, but there also exists an alternative synthesis route for CDP-diacylglycerol that takes place in the endoplasmic reticulum. This second route may supplement this pathway. All membrane-localized enzymes are coloured dark green in the image. First, dihydroxyacetone phosphate (or glycerone phosphate) from glycolysis is used by the cytosolic enzyme glycerol-3-phosphate dehydrogenase [NAD(+)] to synthesize sn-glycerol 3-phosphate. Second, the mitochondrial outer membrane enzyme glycerol-3-phosphate acyltransferase esterifies an acyl-group to the sn-1 position of sn-glycerol 3-phosphate to form 1-acyl-sn-glycerol 3-phosphate (lysophosphatidic acid or LPA). Third, the enzyme 1-acyl-sn-glycerol-3-phosphate acyltransferase converts LPA into phosphatidic acid (PA or 1,2-diacyl-sn-glycerol 3-phosphate) by esterifying an acyl-group to the sn-2 position of the glycerol backbone. PA is then transferred to the inner mitochondrial membrane to continue cardiolipin synthesis. Fourth, magnesium-dependent phosphatidate cytidylyltransferase catalyzes the conversion of PA into CDP-diacylglycerol. Fifth, CDP-diacylglycerol--glycerol-3-phosphate 3-phosphatidyltransferase synthesizes phosphatidylglycerophosphate (PGP). Sixth, phosphatidylglycerophosphatase and protein-tyrosine phosphatase dephosphorylates PGP to form phosphatidylglycerol (PG). Last, cardiolipin synthase catalyzes the synthesis of cardiolipin by transferring a phosphatidyl group from a second CDP-diacylglycerol to PG. It requires a divalent metal cation cofactor.

Reactions among these elements
1. Dihydroxyacetone phosphate + NADH => Glycerol 3-phosphate + NAD; catalysed by Glycerol-3-phosphate dehydrogenase [NAD(+)], cytoplasmic (GPD1)
2. Octanoyl-CoA + Glycerol 3-phosphate => Coenzyme A + LysoPA(8:0/0:0); catalysed by Glycerol-3-phosphate acyltransferase (GPAM)
3. LysoPA(8:0/0:0) + Lauroyl-CoA => Coenzyme A + PA(8:0/12:0); catalysed by 1-Acyl-sn-glycerol-3-phosphate acyltransferase epsilon

Proteins
Glycerol-3-phosphate dehydrogenase [NAD(+)], cytoplasmic (GPD1, P21695); 1-Acyl-sn-glycerol-3-phosphate acyltransferase epsilon (AGPAT5, Q9NUQ2); Phosphatidate cytidylyltransferase 2 (CDS2, O95674); CDP-diacylglycerol--glycerol-3-phosphate 3-phosphatidyltransferase, mitochondrial (PGS1, Q32NB8); Phosphatidylglycerophosphatase and protein-tyrosine phosphatase 1 (PTPMT1, Q8WUK0); Cardiolipin synthase (CRLS1, Q9UJA2); Glycerol-3-phosphate acyltransferase

Genes in the diagram
GPAM

Metabolites
Coenzyme A; Cytidine monophosphate; Cytidine triphosphate; Dihydroxyacetone phosphate; Glycerol 3-phosphate; Hydrogen Ion; Lauroyl-CoA; LysoPA(8:0/0:0); NAD; NADH; Octanoyl-CoA; PA(8:0/12:0); PG(16:0/16:0); Phosphate; Pyrophosphate; Water

References
PMID 16678169, PMID 21173190, PMID 22409430, PMID 16460752, PMID 24549054, PMID 7772607, PMID 14702039, PMID 17974005